# Cardiolipin Biosynthesis CL(10:0/10:0/24:1(9Z)/28:1(11Z)) (SMP0002928, PW003726)

Organism: Saccharomyces cerevisiae
Category: Metabolic

## Description
The biosynthesis of cardiolipin (CL) begins in the endoplasmic reticulum. Glycerone phosphate interacts with an NADPH resulting in the release of NADP and glycerol 3-phosphate. Glycerol 3-phosphate reacts with glycerol-3-phosphate O-acyltransferase resulting in the release of 1-acyl-sn-glycerol 3-phosphate (lysophosphatidic acid or LysoPA). The resulting compound reacts with an acyl-CoA via lysophosphatidate acyltransferase, resulting in the release of a phosphatidic acid (PA or 1,2-diacyl-sn-glycerol 3-phosphate). Phosphatidic acid is transported to the mitochondrial outer membrane. Once in, it gets transported into the mitochondrial inner membrane. The phosphatidic acid reacts with cytidine triphosphate through a phosphatidate cytidyltransferase resulting in the release of a CDP-diacylglycerol (CDP-DG). The resulting compound reacts with a glycerol 3-phosphate through a CDP-diacylglycerol-glycerol-3-phosphate 3-phosphatidyltransferase resulting in the release of cytidine monophosphate and phosphatidylglycerophosphate (PGP). PGP reacts with phosphatidylglycerophosphatase GEP4 resulting in the release of phosphatidylglycerol (PG). PG reacts with a CDP-DG through a cardiolipin synthase resulting in the release of CL and cytidine monophosphate. Cardiolipin remodelling begins with the removal of an acyl chain to form 1-monolysocardiolipin (1-MLCL) via the lipase Cld1p. This is followed by the enzyme Taz1p transferring an acyl chain from a phospholipid (e.g. phosphatidylcholine) to reform cardiolipin.

## Reactions and transport
1. Hydrogen Ion + Glycerone phosphate + NADPH => NADP + Glycerol 3-phosphate
2. (2E)-Hexadecenoyl-CoA + Glycerol 3-phosphate => Coenzyme A + 1-palmitoylglycerol 3-phosphate; enzyme: Glycerol-3-phosphate O-acyltransferase (GPT2, SCT1)
3. Palmityl-CoA + 1-palmitoylglycerol 3-phosphate => Coenzyme A + PA(10:0/10:0); enzyme: oleoyl-CoA: lysophosphatidate acyltransferase (LOA1, ALE1, TGL4, SLC1, TGL5)
4. Transport: PA(10:0/10:0) [Mitochondrial Outer Membrane] => PA(10:0/10:0) [Inner Membrane]; transporter: Ups1/Mdm35p heterodimer (UPS1, MDM35)
5. Transport: PA(10:0/10:0) [Endoplasmic Reticulum] => PA(10:0/10:0) [Mitochondrial Outer Membrane]; transporter: ERMES COMPLEX (MMM1, MDM12, MDM10, MDM34)
6. Cytidine triphosphate + Hydrogen Ion + PA(10:0/10:0) => CDP-DG(10:0/10:0) + Pyrophosphate; enzyme: Phosphatidate cytidylyltransferase (CDS1, TAM41); EC 2.7.7.41
7. CDP-DG(10:0/10:0) + Glycerol 3-phosphate => Cytidine monophosphate + PGP(10:0/10:0) + Hydrogen Ion; enzyme: CDP-diacylglycerol--glycerol-3-phosphate 3-phosphatidyltransferase (PGS1); EC 2.7.8.5
8. PGP(10:0/10:0) + Water => PG(10:0/10:0) + Phosphate; enzyme: Phosphatidylglycerophosphatase GEP4, mitochondrial (GEP4); EC 3.1.3.27
9. PG(10:0/10:0) + CDP-DG(24:1(9Z)/28:1(11Z)) => Cytidine monophosphate + CL(10:0/10:0/24:1(9Z)/28:1(11Z)) + Hydrogen Ion; enzyme: Cardiolipin synthase (CMP-forming) (CRD1); EC 2.7.8.41
10. CL(10:0/10:0/24:1(9Z)/28:1(11Z)) => CL(10:0/10:0/24:1(9Z)/28:1(11Z)) (the change is not specified)
11. CL(10:0/10:0/24:1(9Z)/28:1(11Z)) => 1-MLCL(0:0/16:0/16:0/16:0); enzyme: lipase Cldp1 (CENPK1137D_3078)
12. 1-MLCL(0:0/16:0/16:0/16:0) => 2-MLCL(16:0/16:0/16:0/0:0)
13. 2-MLCL(16:0/16:0/16:0/0:0) => 2-MLCL(16:0/16:0/16:0/0:0) (the change is not specified)
14. 2-MLCL(16:0/16:0/16:0/0:0) => CL(10:0/10:0/24:1(9Z)/28:1(11Z)); enzyme: transacylase Taz1p (CENPK1137D_1833)

## Proteins
Glycerol-3-phosphate O-acyltransferase 2 (GPT2, P36148); Glycerol-3-phosphate O-acyltransferase 1 (SCT1, P32784); acyl-CoA:lyso-phospholipid acyltransferase (ALE1, Q08548); Probable 1-acyl-sn-glycerol-3-phosphate acyltransferase (SLC1, P33333); Lipase 4 (TGL4, P36165); Lysophosphatidic acid:oleoyl-CoA acyltransferase 1 (LOA1, Q06508); Lipase 5 (TGL5, Q12043); CDP-diacylglycerol--glycerol-3-phosphate 3-phosphatidyltransferase (PGS1, P25578); Phosphatidate cytidylyltransferase, mitochondrial (TAM41, P53230); Phosphatidylglycerophosphatase GEP4, mitochondrial (GEP4, P38812); Protein UPS1, mitochondrial (UPS1, Q05776); Mitochondrial distribution and morphology protein 34 (MDM34, P53083); Phosphatidate cytidylyltransferase (CDS1, P38221); Mitochondrial distribution and morphology protein 35 (MDM35, O60200); Maintenance of mitochondrial morphology protein 1 (MMM1, P41800); Mitochondrial distribution and morphology protein 10 (MDM10, P18409); Mitochondrial distribution and morphology protein 12 (MDM12, Q92328); Cardiolipin synthase (CMP-forming) (CRD1, Q07560); lipase Cldp1 (CENPK1137D_3078, N1P9W4); transacylase Taz1p (CENPK1137D_1833, N1NWI7)

## Metabolites
(2E)-Hexadecenoyl-CoA; 1-MLCL(0:0/16:0/16:0/16:0); 1-palmitoylglycerol 3-phosphate; 2-MLCL(16:0/16:0/16:0/0:0); CDP-DG(10:0/10:0); CDP-DG(24:1(9Z)/28:1(11Z)); CL(10:0/10:0/24:1(9Z)/28:1(11Z)); Coenzyme A; Cytidine monophosphate; Cytidine triphosphate; Glycerol 3-phosphate; Glycerone phosphate; Hydrogen Ion; NADP; NADPH; PA(10:0/10:0); PG(10:0/10:0); PGP(10:0/10:0); Palmityl-CoA; Phosphate; Pyrophosphate; Water